One subsystem of blankName (saracardoso/Metabolic_Models), a genome-scale metabolic model of Homo sapiens: 29 reactions and 25 genes.

- PI pool + UDP-N-acetylglucosamine -> H+ + N-acetyl-D-glucosaminylphosphatidylinositol + UDP in the cytosol. MAR08379 (EC 2.4.1.198), encoded by (PIGQ and PIGH and PIGC and PIGA) or HERC3 or PYURF or PIGP or PIGY.
- H2O + N-acetyl-D-glucosaminylphosphatidylinositol -> 6-(alpha-D-glucosaminyl)-1-phosphatidyl-1D-myo-inositol + acetate in the cytosol. MAR08380 (EC 3.5.1.89), encoded by PIGL.
- 6-(alpha-D-glucosaminyl)-1-phosphatidyl-1D-myo-inositol + palmitoyl-CoA -> CoA + glucosaminyl-acylphosphatidylinositol in the cytosol. MAR08381 (EC 2.3.-.-), encoded by PIGW.
- PI pool + UDP-N-acetylglucosamine -> H+ + N-acetyl-D-glucosaminylphosphatidylinositol + UDP in the endoplasmic reticulum. MAR07185 (EC 2.4.1.198), encoded by (PIGQ and PIGH and PIGC and PIGA) or HERC3 or PYURF or PIGP or PIGY. Closed in the default model.
- H2O + N-acetyl-D-glucosaminylphosphatidylinositol -> 6-(alpha-D-glucosaminyl)-1-phosphatidyl-1D-myo-inositol + acetate in the endoplasmic reticulum. MAR07186 (EC 3.5.1.89), encoded by PIGL. Closed in the default model.
- 6-(alpha-D-glucosaminyl)-1-phosphatidyl-1D-myo-inositol + palmitoyl-CoA -> CoA + glucosaminyl-acylphosphatidylinositol in the endoplasmic reticulum. MAR07187 (EC 2.3.-.-), encoded by PIGW. Closed in the default model.
- dolichyl-phosphate-D-mannose + glucosaminyl-acylphosphatidylinositol -> dolichyl-phosphate + H+ + mgacpail heparan sulfate in the endoplasmic reticulum. MAR08383 (EC 2.4.1.-), encoded by PIGM and PIGX.
- dolichyl-phosphate-D-mannose + mgacpail heparan sulfate -> dolichyl-phosphate + H+ + m2gacpail heparan sulfate in the endoplasmic reticulum. MAR08384 (EC 2.4.1.-), encoded by PIGV.
- dolichyl-phosphate-D-mannose + m2gacpail heparan sulfate -> dolichyl-phosphate + H+ + m3gacpail heparan sulfate in the endoplasmic reticulum. MAR08385 (EC 2.4.1.-), encoded by PIGB.
- m3gacpail heparan sulfate + PE-LD pool -> 1,2-diacylglycerol-LD-PE pool + em3gacpail heparan sulfate in the endoplasmic reticulum. MAR08393, encoded by PIGF or PIGO or PIGG. Closed in the default model.
- em3gacpail heparan sulfate + PE-LD pool -> 1,2-diacylglycerol-LD-PE pool + emem2gacpail heparan sulfate in the endoplasmic reticulum. MAR08395, encoded by PIGF or PIGG. Closed in the default model.
- emem2gacpail heparan sulfate + PE-LD pool -> 1,2-diacylglycerol-LD-PE pool + gpi heparan sulfate in the endoplasmic reticulum. MAR08399 (EC 2.7.-.-), encoded by PIGN. Closed in the default model.
- glycophosphatidylinositol-(GPI)-anchored-protein-precursor + gpi heparan sulfate -> gpi_prot heparan sulfate + gpi_sig in the endoplasmic reticulum. MAR08404, encoded by PIGS and PIGU and PIGT and PIGK and GPAA1.
- gpi_prot heparan sulfate + H2O -> dgpi_prot heparan sulfate + H+ + palmitate in the endoplasmic reticulum. MAR08405 (EC 3.1.-.-), encoded by PGAP1.
- em3gacpail heparan sulfate + PE-LD pool -> 1,2-diacylglycerol-LD-PE pool + em2emgacpail heparan sulfate in the endoplasmic reticulum. MAR08397 (EC 2.7.-.-), encoded by PIGN. Closed in the default model.
- dolichyl-phosphate-D-mannose + em2emgacpail heparan sulfate -> dolichyl-phosphate + H+ + mem2emgacpail heparan sulfate in the endoplasmic reticulum. MAR08390 (EC 2.4.1.-), encoded by PIGZ. Closed in the default model.
- glycophosphatidylinositol-(GPI)-anchored-protein-precursor + mem2emgacpail heparan sulfate -> gpi_sig + mem2emgacpail_prot heparan sulfate in the endoplasmic reticulum. MAR08407, encoded by PIGS and PIGU and PIGT and PIGK and GPAA1. Closed in the default model.
- em2emgacpail heparan sulfate + PE-LD pool -> 1,2-diacylglycerol-LD-PE pool + gpi heparan sulfate in the endoplasmic reticulum. MAR08398, encoded by PIGF or PIGG.
- em2emgacpail heparan sulfate + glycophosphatidylinositol-(GPI)-anchored-protein-precursor -> em2emgacpail_prot heparan sulfate + gpi_sig in the endoplasmic reticulum. MAR08402, encoded by PIGS and PIGU and PIGT and PIGK and GPAA1.
- em2emgacpail_prot heparan sulfate + H2O -> dem2emgacpail_prot heparan sulfate + H+ + palmitate in the endoplasmic reticulum. MAR08403 (EC 3.1.-.-), encoded by PGAP1.
- m3gacpail heparan sulfate + PE-LD pool -> 1,2-diacylglycerol-LD-PE pool + m2emgacpail heparan sulfate in the endoplasmic reticulum. MAR08394 (EC 2.7.-.-), encoded by PIGN.
- dolichyl-phosphate-D-mannose + m2emgacpail heparan sulfate -> dolichyl-phosphate + H+ + m3emgacpail heparan sulfate in the endoplasmic reticulum. MAR08389 (EC 2.4.1.-), encoded by PIGZ. Closed in the default model.
- m3emgacpail heparan sulfate + PE-LD pool -> 1,2-diacylglycerol-LD-PE pool + mem2emgacpail heparan sulfate in the endoplasmic reticulum. MAR08401, encoded by PIGF or PIGO or PIGG. Closed in the default model.
- m2emgacpail heparan sulfate + PE-LD pool -> 1,2-diacylglycerol-LD-PE pool + em2emgacpail heparan sulfate in the endoplasmic reticulum. MAR08396, encoded by PIGF or PIGO or PIGG.
- glycophosphatidylinositol-(GPI)-anchored-protein-precursor + m3gacpail heparan sulfate -> gpi_sig + m3gacpail_prot heparan sulfate in the endoplasmic reticulum. MAR08406, encoded by PIGS and PIGU and PIGT and PIGK and GPAA1. Closed in the default model.
- m2gacpail heparan sulfate + PE-LD pool -> 1,2-diacylglycerol-LD-PE pool + memgacpail heparan sulfate in the endoplasmic reticulum. MAR08392 (EC 2.7.-.-), encoded by PIGN. Closed in the default model.
- dolichyl-phosphate-D-mannose + memgacpail heparan sulfate -> dolichyl-phosphate + H+ + m2emgacpail heparan sulfate in the endoplasmic reticulum. MAR08388 (EC 2.4.1.-), encoded by PIGB. Closed in the default model.
- mgacpail heparan sulfate + PE-LD pool -> 1,2-diacylglycerol-LD-PE pool + emgacpail heparan sulfate in the endoplasmic reticulum. MAR08391 (EC 2.7.-.-), encoded by PIGN. Closed in the default model.
- dolichyl-phosphate-D-mannose + emgacpail heparan sulfate -> dolichyl-phosphate + H+ + memgacpail heparan sulfate in the endoplasmic reticulum. MAR08387 (EC 2.4.1.-), encoded by PIGV. Closed in the default model.

Genes: PIGQ, PIGH, PIGC, PIGA, HERC3, PYURF, PIGP, PIGY, PIGL, PIGW, PIGM, PIGX, PIGV, PIGB, PIGZ, PIGN, PIGF, PIGO, PIGG, PIGS, PIGU, PIGT, PIGK, GPAA1, PGAP1

Subsystem: Glycosylphosphatidylinositol (GPI)-anchor biosynthesis